# Cardiolipin Biosynthesis CL(18:2(9Z,12Z)/18:2(9Z,12Z)/22:6(4Z,7Z,10Z,13Z,16Z,19Z)/18:2(9Z,12Z)) (SMP0071860, PW072876)

Organism: Mus musculus
Category: Metabolic

## Summary
Cardiolipin (CL) is an important component of the inner mitochondrial membrane where it constitutes about 20% of the total lipid composition. It is essential for the optimal function of numerous enzymes that are involved in mitochondrial energy metabolism (Wikipedia). Cardiolipin biosynthesis occurs mainly in the mitochondria, but there also exists an alternative synthesis route for CDP-diacylglycerol that takes place in the endoplasmic reticulum. This second route may supplement this pathway. All membrane-localized enzymes are coloured dark green in the image. First, dihydroxyacetone phosphate (or glycerone phosphate) from glycolysis is used by the cytosolic enzyme glycerol-3-phosphate dehydrogenase [NAD(+)] to synthesize sn-glycerol 3-phosphate. Second, the mitochondrial outer membrane enzyme glycerol-3-phosphate acyltransferase esterifies an acyl-group to the sn-1 position of sn-glycerol 3-phosphate to form 1-acyl-sn-glycerol 3-phosphate (lysophosphatidic acid or LPA). Third, the enzyme 1-acyl-sn-glycerol-3-phosphate acyltransferase converts LPA into phosphatidic acid (PA or 1,2-diacyl-sn-glycerol 3-phosphate) by esterifying an acyl-group to the sn-2 position of the glycerol backbone. PA is then transferred to the inner mitochondrial membrane to continue cardiolipin synthesis. Fourth, magnesium-dependent phosphatidate cytidylyltransferase catalyzes the conversion of PA into CDP-diacylglycerol. Fifth, CDP-diacylglycerol--glycerol-3-phosphate 3-phosphatidyltransferase synthesizes phosphatidylglycerophosphate (PGP). Sixth, phosphatidylglycerophosphatase and protein-tyrosine phosphatase dephosphorylates PGP to form phosphatidylglycerol (PG). Last, cardiolipin synthase catalyzes the synthesis of cardiolipin by transferring a phosphatidyl group from a second CDP-diacylglycerol to PG. It requires a divalent metal cation cofactor.

## Reactions
1. NADH + Dihydroxyacetone phosphate + Hydrogen Ion => NAD + Glycerol 3-phosphate; catalysed by Glycerol-3-phosphate dehydrogenase [NAD(+)], cytoplasmic (Gpd1)
2. Linoleoyl-CoA + Glycerol 3-phosphate => Coenzyme A + LPA(18:2(9Z,12Z)/0:0); catalysed by Glycerol-3-phosphate acyltransferase 1, mitochondrial (Gpam)
3. Linoleoyl-CoA + LPA(18:2(9Z,12Z)/0:0) => Coenzyme A + PA(18:2(9Z,12Z)/18:2(9Z,12Z)); catalysed by 1-acyl-sn-glycerol-3-phosphate acyltransferase epsilon (Agpat5)
4. Transport: PA(18:2(9Z,12Z)/18:2(9Z,12Z)) [Mitochondrial Outer Membrane] => PA(18:2(9Z,12Z)/18:2(9Z,12Z)) [Mitochondrial Inner Membrane]
5. Cytidine triphosphate + PA(18:2(9Z,12Z)/18:2(9Z,12Z)) => CDP-DG(18:2(9Z,12Z)/18:2(9Z,12Z)) + Pyrophosphate; catalysed by Phosphatidate cytidylyltransferase 2 (Cds2); EC 2.7.7.41
6. CDP-DG(18:2(9Z,12Z)/18:2(9Z,12Z)) + Glycerol 3-phosphate => Cytidine monophosphate + PGP(18:2(9Z,12Z)/18:2(9Z,12Z)); catalysed by CDP-diacylglycerol--glycerol-3-phosphate 3-phosphatidyltransferase, mitochondrial (Pgs1); EC 2.7.8.5
7. Water + PGP(18:2(9Z,12Z)/18:2(9Z,12Z)) => Phosphate + PG(18:2(9Z,12Z)/18:2(9Z,12Z)); catalysed by Phosphatidylglycerophosphatase and protein-tyrosine phosphatase 1 (Ptpmt1)
8. CDP-DG(22:6(4Z,7Z,10Z,13Z,16Z,19Z)/18:2(9Z,12Z)) + PG(18:2(9Z,12Z)/18:2(9Z,12Z)) => Cytidine monophosphate + CL(18:2(9Z,12Z)/18:2(9Z,12Z)/22:6(4Z,7Z,10Z,13Z,16Z,19Z)/18:2(9Z,12Z)); catalysed by Cardiolipin synthase (CMP-forming) (Crls1)

## Linked pathways
Glycolysis via Dihydroxyacetone phosphate

## Proteins
Glycerol-3-phosphate acyltransferase 1, mitochondrial (Gpam, Q61586); Phosphatidylglycerophosphatase and protein-tyrosine phosphatase 1 (Ptpmt1, Q66GT5); CDP-diacylglycerol--glycerol-3-phosphate 3-phosphatidyltransferase, mitochondrial (Pgs1, Q8BHF7); Phosphatidate cytidylyltransferase 2 (Cds2, Q99L43); 1-acyl-sn-glycerol-3-phosphate acyltransferase epsilon (Agpat5, Q9D1E8); Cardiolipin synthase (CMP-forming) (Crls1, Q80ZM8); Glycerol-3-phosphate dehydrogenase [NAD(+)], cytoplasmic (Gpd1, P13707)

## Metabolites
CDP-DG(18:2(9Z,12Z)/18:2(9Z,12Z)); CDP-DG(22:6(4Z,7Z,10Z,13Z,16Z,19Z)/18:2(9Z,12Z)); CL(18:2(9Z,12Z)/18:2(9Z,12Z)/22:6(4Z,7Z,10Z,13Z,16Z,19Z)/18:2(9Z,12Z)); Coenzyme A; Cytidine monophosphate; Cytidine triphosphate; Dihydroxyacetone phosphate; Glycerol 3-phosphate; Hydrogen Ion; LPA(18:2(9Z,12Z)/0:0); Linoleoyl-CoA; NAD; NADH; PA(18:2(9Z,12Z)/18:2(9Z,12Z)); PG(18:2(9Z,12Z)/18:2(9Z,12Z)); PGP(18:2(9Z,12Z)/18:2(9Z,12Z)); Phosphate; Pyrophosphate; Water